iEhel (maureencarey/paradigm): Fructose and mannose metabolism
Organism: an organism or community that the file does not name
3 reactions and 2 genes.
The model file names no subsystems; reactions are grouped by the subsystem or pathway that their identifiers have in BiGG, VMH, KEGG or MetaCyc, so a group may be only a fragment of its pathway.

1. Mannose 1 phosphate guanylyltransferase (MAN1PT), EC 2.7.7.13
   GTP + H+ + D-Mannose 1-phosphate -> GDP-D-mannose + Diphosphate  (cytoplasm)

2. D sorbitol reductase (SBTR), EC 1.1.1.2, 1.1.1.21, 1.1.1.72, 1.1.1.19
   D-Glucose + H+ + NADPH -> NADP+ + D-Sorbitol  (cytoplasm)

3. D Fructose 1 phosphate D glyceraldehyde 3 phosphate lyase (FBA2), EC 4.1.2.13
   D-Fructose 1-phosphate -> Dihydroxyacetone phosphate + D-Glyceraldehyde  (cytoplasm)
   Genes: KMI_010030 or KMI_031500